One subsystem of KBase model GCF_001273775.1, a genome-scale metabolic model of Nitrospira moscoviensis: 9 reactions and 3 genes.
The model file names no subsystems; reactions are grouped by the subsystem or pathway that their identifiers have in BiGG, VMH, KEGG or MetaCyc, so a group may be only a fragment of its pathway.

1. D-ribulose 5-phosphate formate-lyase (L-3,4-dihydroxybutan-2-one 4-phosphate-forming), EC 4.1.99.12
   D-Ribulose5-phosphate => Formate + H+ + 3-4-dihydroxy-2-butanone4-phosphate  (cytosol)
   Genes: NITMOv2_RS06010

2. 5-amino-6-(D-ribitylamino)uracil butanedionetransferase, EC 2.5.1.78
   4--1-D-Ribitylamino-5-aminouracil + 3-4-dihydroxy-2-butanone4-phosphate => 2 H2O + Phosphate + H+ + 6-7-Dimethyl-8--1-D-ribityllumazine  (cytosol)

3. 6,7-Dimethyl-8-(1-D-ribityl)lumazine:6,7-dimethyl-8-(1-D-ribityl)lumazine 2,3-butanediyltransferase, EC 2.5.1.9
   H+ + 2 6-7-Dimethyl-8--1-D-ribityllumazine => Riboflavin + 4--1-D-Ribitylamino-5-aminouracil  (cytosol)
   Genes: NITMOv2_RS14600

4. ATP:riboflavin 5'-phosphotransferase, EC 2.7.1.26
   ATP + Riboflavin => ADP + FMN + H+  (cytosol)

5. ATP:FMN adenylyltransferase, EC 2.7.7.2
   ATP + FMN => PPi + FAD  (cytosol)

6. GTP 7,8-8,9-dihydrolase (diphosphate-forming), EC 3.5.4.25
   3 H2O + GTP => PPi + Formate + 3 H+ + 2,5-Diamino-6-(5'-phosphoribosylamino)-4-pyrimidineone  (cytosol)
   Genes: NITMOv2_RS06010

7. 2,5-Diamino-6-hydroxy-4-(5-phosphoribosylamino)-pyrimidine 2-aminohydrolase, EC 3.5.4.26
   H2O + H+ + 2,5-Diamino-6-(5'-phosphoribosylamino)-4-pyrimidineone => NH3 + 5-Amino-6--5-phosphoribosylaminouracil  (cytosol)
   Genes: NITMOv2_RS14620

8. 5-amino-6-(5-phosphoribitylamino)uracil:NADP+ 1'-oxidoreductase, EC 1.1.1.193
   NADP + 5-Amino-6--5-phosphoribitylaminouracil <=> NADPH + H+ + 5-Amino-6--5-phosphoribosylaminouracil  (cytosol)
   Genes: NITMOv2_RS14620

9. pyrimidine phosphatase, EC 3.1.3.-, 3.1.3.104
   H2O + 5-Amino-6--5-phosphoribitylaminouracil => Phosphate + 4--1-D-Ribitylamino-5-aminouracil  (cytosol)

Genes: NITMOv2_RS06010, NITMOv2_RS14600, NITMOv2_RS14620

Subsystem: Riboflavin metabolism